Lactobacillus paracasei subsp. paracasei Lpp7 (Tjmoutinho/Lactobacillus): Nicotinate and nicotinamide metabolism
Organism: Lacticaseibacillus paracasei subsp. paracasei Lpp7
10 reactions and 9 genes.
The model file names no subsystems; reactions are grouped by the subsystem or pathway that their identifiers have in BiGG, VMH, KEGG or MetaCyc, so a group may be only a fragment of its pathway.

1. N-Ribosylnicotinamide:orthophosphate ribosyltransferase, EC 2.4.2.1
   Phosphate + N-Ribosylnicotinamide <-> H+ + Nicotinamide + Ribose 1-phosphate  (cytosol)
   Genes: 1256200_._3_._peg_._855

2. Nicotinamide amidohydrolase, EC 3.5.1.19, 3.5.1.4
   H2O + Nicotinamide -> NH3 + Niacin  (cytosol)
   Genes: 1256200_._3_._peg_._257

3. Nicotinate D-ribonucleoside:orthophosphate ribosyltransferase, EC 2.4.2.1
   Phosphate + Nicotinate D-ribonucleoside <-> H+ + Niacin + Ribose 1-phosphate  (cytosol)
   Genes: 1256200_._3_._peg_._855

4. Nicotinate D-ribonucleotide:diphosphate phosphoribosyltransferase, EC 2.4.2.11
   PPi + Nicotinate ribonucleotide <-> PRPP + Niacin  (cytosol)
   Genes: 1256200_._3_._peg_._1456 or 1256200_._3_._peg_._256

5. Nicotinate-nucleotide:pyrophosphate phosphoribosyltransferase (carboxylating), EC 2.4.2.19
   H+ + PRPP + Quinolinate -> CO2 + PPi + Nicotinate ribonucleotide  (cytosol)
   Genes: 1256200_._3_._peg_._221

6. ATP:nicotinamide-nucleotide adenylyltransferase, EC 2.7.7.1, 2.7.7.18
   ATP + Nicotinate ribonucleotide <-> PPi + Deamido-NAD  (cytosol)
   Genes: 1256200_._3_._peg_._31 or 1256200_._3_._peg_._31

7. deamido-NAD+:ammonia ligase (AMP-forming), EC 6.3.1.5, 6.3.5.1
   ATP + NH3 + Deamido-NAD -> NAD + PPi + AMP + 2 H+  (cytosol)
   Genes: 1256200_._3_._peg_._1454

8. ATP:N-ribosylnicotinamide 5'-phosphotransferase, EC 2.7.1.22
   ATP + N-Ribosylnicotinamide <-> ADP + H+ + Nicotinamide ribonucleotide  (cytosol)
   Genes: 1256200_._3_._peg_._891

9. ATP:nicotinamide-nucleotide adenylyltransferase, EC 2.7.7.1, 2.7.7.18
   ATP + Nicotinamide ribonucleotide <-> NAD + PPi  (cytosol)
   Genes: 1256200_._3_._peg_._31

10. ATP:NAD+ 2'-phosphotransferase, EC 2.7.1.23
   ATP + NAD <-> NADP + ADP + H+  (cytosol)
   Genes: 1256200_._3_._peg_._1278

Genes: 1256200_._3_._peg_._221, 1256200_._3_._peg_._257, 1256200_._3_._peg_._31, 1256200_._3_._peg_._855, 1256200_._3_._peg_._1456, 1256200_._3_._peg_._256, 1256200_._3_._peg_._891, 1256200_._3_._peg_._1278, 1256200_._3_._peg_._1454